A KEGG organism pathway
Organism: Burkholderia mayonis (Prokaryotes > Bacteria > Betaproteobacteria > Burkholderia) (part 9 of 9)
The steps and any description are KEGG's general ones. This genome's genes are matched to them by orthology.

Further reactions:
D-Xylose <=> D-Xylonolactone. D-Xylose + NAD+ <=> D-Xylonolactone + NADH + H+ (R01429, EC 1.1.1.175). Catalysed by D-xylose 1-dehydrogenase: WS70_02950.
Cob(I)alamin <=> Cobamide coenzyme. ATP + Cob(I)alamin <=> Triphosphate + Cobamide coenzyme (R01492, EC 2.5.1.17). Catalysed by cob(I)alamin adenosyltransferase: WS70_03500; cob(I)alamin adenosyltransferase: WS70_08210.
Deoxycytidine <=> dCMP. dCMP + H2O <=> Deoxycytidine + Orthophosphate (R01664, EC 3.1.3.5). Catalysed by 5'/3'-nucleotidase: WS70_09285.
Pyridoxal <=> Pyridoxamine. Pyridoxamine + H2O + Oxygen <=> Pyridoxal + Ammonia + Hydrogen peroxide (R01710, EC 1.4.3.5). Catalysed by pyridoxamine 5'-phosphate oxidase: WS70_04260.
Pyridoxal <=> Pyridoxine. Pyridoxine + Oxygen <=> Pyridoxal + Hydrogen peroxide (R01711, EC 1.4.3.5). Catalysed by pyridoxamine 5'-phosphate oxidase: WS70_04260.
(R)-S-Lactoylglutathione <=> (R)-Lactate. (R)-S-Lactoylglutathione + H2O <=> Glutathione + (R)-Lactate (R01736, EC 3.1.2.6). Catalysed by hydroxyacylglutathione hydrolase: WS70_01185, WS70_11000.
2-Keto-D-gluconic acid <=> D-Gluconic acid. D-Gluconic acid + NADP+ <=> 2-Keto-D-gluconic acid + NADPH + H+ (R01739, EC 1.1.1.215). Catalysed by glyoxylate/hydroxypyruvate/2-ketogluconate reductase: WS70_05385, WS70_08880.
2-Keto-D-gluconic acid <=> D-Gluconic acid. D-Gluconic acid + FAD <=> 2-Keto-D-gluconic acid + FADH2 (R01741, EC 1.1.99.3). Catalysed by gluconate 2-dehydrogenase (acceptor) , cytochrome c subunit: WS70_23965.
O-Acetyl-L-homoserine <=> L-Homoserine. Acetyl-CoA + L-Homoserine <=> CoA + O-Acetyl-L-homoserine (R01776, EC 2.3.1.31). Catalysed by homoserine O-acetyltransferase/O-succinyltransferase: metX.
Quinate <=> 3-Dehydroquinate. Quinate + NAD+ <=> 3-Dehydroquinate + NADH + H+ (R01872, EC 1.1.1.24). Catalysed by quinate/shikimate dehydrogenase (NAD+): WS70_19200.
D-Glucosamine <=> D-Glucosamine 6-phosphate. ATP + D-Glucosamine <=> ADP + D-Glucosamine 6-phosphate (R01961, EC 2.7.1.8). Catalysed by glucosamine kinase: WS70_00985.
O-Acetyl-L-homoserine <=> L-Homocysteine. O-Acetyl-L-homoserine + Thiosulfate + Thioredoxin + H+ <=> L-Homocysteine + Sulfite + Thioredoxin disulfide + Acetate (R02026). Catalysed by O-acetylhomoserine (thiol)-lyase: WS70_18280.
Imidazole-4-acetaldehyde <=> Imidazole-4-acetate. Imidazole-4-acetaldehyde + NAD+ + H2O <=> Imidazole-4-acetate + NADH + H+ (R04065, EC 1.2.1.3). Catalysed by aldehyde dehydrogenase (NAD+): WS70_05020, WS70_09040, WS70_17975.
Nicotinamide-beta-riboside <=> Nicotinamide D-ribonucleotide. Nicotinamide D-ribonucleotide + H2O <=> Nicotinamide-beta-riboside + Orthophosphate (R02323, EC 3.1.3.5). Catalysed by 5'/3'-nucleotidase: WS70_09285.
Nicotinamide D-ribonucleotide <=> NAD+. ATP + Nicotinamide D-ribonucleotide <=> Diphosphate + NAD+ (R00137, EC 2.7.7.18). Catalysed by nicotinate-nucleotide adenylyltransferase: WS70_12005.
Nicotinamide D-ribonucleotide <=> Nicotinate D-ribonucleotide. Nicotinamide D-ribonucleotide + H2O <=> Nicotinate D-ribonucleotide + Ammonia (R02322, EC 3.5.1.42). Catalysed by nicotinamide-nucleotide amidase: WS70_02970.
2,4-Diketo-3-deoxy-L-fuconate <=> (S)-Lactate. 2,4-Diketo-3-deoxy-L-fuconate + H2O <=> (S)-Lactate + Pyruvate (R10691, EC 3.7.1.26). Catalysed by 2,4-didehydro-3-deoxy-L-rhamnonate hydrolase: WS70_18275.
Deoxycytidine <=> Deoxyuridine. Deoxycytidine + H2O <=> Deoxyuridine + Ammonia (R02485, EC 3.5.4.5). Catalysed by cytidine deaminase: WS70_27315.
Deoxyuridine <=> dUMP. dUMP + H2O <=> Deoxyuridine + Orthophosphate (R02102, EC 3.1.3.5). Catalysed by 5'/3'-nucleotidase: WS70_09285.
Deoxyuridine <=> Uracil. Deoxyuridine + Orthophosphate <=> Uracil + 2-Deoxy-D-ribose 1-phosphate (R02484, EC 2.4.2.4). Catalysed by thymidine phosphorylase: WS70_27320.
(R)-Lactaldehyde <=> Methylglyoxal. (R)-Lactaldehyde + NAD+ <=> Methylglyoxal + NADH + H+ (R02527, EC 1.1.1.79). Catalysed by glyoxylate/hydroxypyruvate reductase: WS70_15775, WS70_17355.
(R)-S-Lactoylglutathione <=> Methylglyoxal. (R)-S-Lactoylglutathione <=> Glutathione + Methylglyoxal (R02530, EC 4.4.1.5). Catalysed by lactoylglutathione lyase: WS70_14425.
beta-D-Fructose 6-phosphate <=> alpha-D-Glucose 6-phosphate. alpha-D-Glucose 6-phosphate <=> beta-D-Fructose 6-phosphate (R02740, EC 5.3.1.9). Catalysed by glucose-6-phosphate isomerase: WS70_07410.
2-Deoxy-D-ribose 5-phosphate <=> D-Glyceraldehyde 3-phosphate. 2-Deoxy-D-ribose 5-phosphate <=> D-Glyceraldehyde 3-phosphate + Acetaldehyde (R01066, EC 4.1.2.4). Catalysed by deoxyribose-phosphate aldolase: WS70_27330.
2-Deoxy-D-ribose 5-phosphate <=> Deoxyribose. 2-Deoxy-D-ribose 5-phosphate + ADP <=> Deoxyribose + ATP (R02750, EC 2.7.1.15, 2.7.1.229). Catalysed by ribokinase: WS70_07955; deoxyribokinase: WS70_21655.
3-Oxoacyl-[acyl-carrier protein] <=> (3R)-3-Hydroxyacyl-[acyl-carrier protein]. (3R)-3-Hydroxyacyl-[acyl-carrier protein] + NADP+ <=> 3-Oxoacyl-[acyl-carrier protein] + NADPH + H+ (R02767, EC 1.1.1.100). Catalysed by 3-oxoacyl-[acyl-carrier protein] reductase: fabG, WS70_11980, WS70_21720, WS70_23990.
(3R)-3-Hydroxyacyl-[acyl-carrier protein] <=> trans-2,3-Dehydroacyl-[acyl-carrier protein]. (3R)-3-Hydroxyacyl-[acyl-carrier protein] <=> trans-2,3-Dehydroacyl-[acyl-carrier protein] + H2O (R10208, EC 4.2.1.59). Catalysed by 3-hydroxyacyl-[acyl-carrier-protein] dehydratase: fabZ.
UDP-N-acetylmuramoyl-L-alanine <=> UDP-N-acetylmuramoyl-L-alanyl-D-glutamate. ATP + UDP-N-acetylmuramoyl-L-alanine + D-Glutamate <=> ADP + Orthophosphate + UDP-N-acetylmuramoyl-L-alanyl-D-glutamate (R02783, EC 6.3.2.9). Catalysed by UDP-N-acetylmuramoylalanine--D-glutamate ligase: WS70_02590.
UDP-N-acetylmuramoyl-L-alanyl-gamma-D-glutamyl-L-lysine <=> UDPMurNAc(oyl-L-Ala-D-gamma-Glu-L-Lys-D-Ala-D-Ala). ATP + UDP-N-acetylmuramoyl-L-alanyl-gamma-D-glutamyl-L-lysine + D-Alanyl-D-alanine <=> ADP + Orthophosphate + UDPMurNAc(oyl-L-Ala-D-gamma-Glu-L-Lys-D-Ala-D-Ala) (R04573, EC 6.3.2.10). Catalysed by UDP-N-acetylmuramoyl-tripeptide--D-alanyl-D-alanine ligase: WS70_02580.
UDPMurNAc(oyl-L-Ala-D-gamma-Glu-L-Lys-D-Ala-D-Ala) <=> MurAc(oyl-L-Ala-D-gamma-Glu-L-Lys-D-Ala-D-Ala)-diphospho-undecaprenol. UDPMurNAc(oyl-L-Ala-D-gamma-Glu-L-Lys-D-Ala-D-Ala) + di-trans,poly-cis-Undecaprenyl phosphate <=> UMP + MurAc(oyl-L-Ala-D-gamma-Glu-L-Lys-D-Ala-D-Ala)-diphospho-undecaprenol (R05629, EC 2.7.8.13). Catalysed by phospho-N-acetylmuramoyl-pentapeptide-transferase: WS70_02585.
MurAc(oyl-L-Ala-D-gamma-Glu-L-Lys-D-Ala-D-Ala)-diphospho-undecaprenol <=> Undecaprenyl-diphospho-N-acetylmuramoyl-(N-acetylglucosamine)-L-alanyl-gamma-D-glutamyl-L-lysyl-D-alanyl-D-alanine. MurAc(oyl-L-Ala-D-gamma-Glu-L-Lys-D-Ala-D-Ala)-diphospho-undecaprenol + UDP-N-acetyl-alpha-D-glucosamine <=> Undecaprenyl-diphospho-N-acetylmuramoyl-(N-acetylglucosamine)-L-alanyl-gamma-D-glutamyl-L-lysyl-D-alanyl-D-alanine + UDP (R05662, EC 2.4.1.227). Catalysed by UDP-N-acetylglucosamine--N-acetylmuramyl-(pentapeptide) pyrophosphoryl-undecaprenol N-acetylglucosamine transferase: WS70_02600.
XTP <=> Xanthosine 5'-phosphate. XTP + H2O <=> Xanthosine 5'-phosphate + Diphosphate (R02720, EC 3.6.1.66). Catalysed by XTP/dITP diphosphohydrolase: WS70_12915.
Pantetheine <=> Pantetheine 4'-phosphate. ATP + Pantetheine <=> ADP + Pantetheine 4'-phosphate (R02971, EC 2.7.1.33). Catalysed by type III pantothenate kinase: WS70_15455.
UDP-N-acetylmuramoyl-L-alanine <=> UDP-N-acetylmuramate. ATP + UDP-N-acetylmuramate + L-Alanine <=> ADP + Orthophosphate + UDP-N-acetylmuramoyl-L-alanine (R03193, EC 6.3.2.8). Catalysed by UDP-N-acetylmuramate--alanine ligase: murC (WS70_02605).
4-Trimethylammoniobutanal <=> 4-Trimethylammoniobutanoate. 4-Trimethylammoniobutanal + NAD+ + H2O <=> 4-Trimethylammoniobutanoate + NADH + H+ (R03283, EC 1.2.1.3). Catalysed by aldehyde dehydrogenase (NAD+): WS70_05020, WS70_09040, WS70_17975.
4-Trimethylammoniobutanoate <=> Carnitine. 4-Trimethylammoniobutanoate + 2-Oxoglutarate + Oxygen <=> Carnitine + Succinate + CO2 (R02397, EC 1.14.11.1). Catalysed by gamma-butyrobetaine dioxygenase: WS70_23100.
2-Carboxy-2,5-dihydro-5-oxofuran-2-acetate <=> 3-Carboxy-cis,cis-muconate (R03307, EC 5.5.1.2). Catalysed by 3-carboxy-cis,cis-muconate cycloisomerase: WS70_17910.
3-Carboxy-cis,cis-muconate <=> 3,4-Dihydroxybenzoate. 3,4-Dihydroxybenzoate + Oxygen <=> 3-Carboxy-cis,cis-muconate (R01631, EC 1.13.11.3). Catalysed by protocatechuate 3,4-dioxygenase, alpha subunit: WS70_24270; protocatechuate 3,4-dioxygenase, beta subunit: WS70_24265.
2-Carboxy-2,5-dihydro-5-oxofuran-2-acetate <=> 2-Oxo-2,3-dihydrofuran-5-acetate. 2-Carboxy-2,5-dihydro-5-oxofuran-2-acetate <=> 2-Oxo-2,3-dihydrofuran-5-acetate + CO2 (R03470, EC 4.1.1.44). Catalysed by 4-carboxymuconolactone decarboxylase: WS70_09350, WS70_17920, WS70_22175, WS70_28685.
3'-AMP <=> Adenosine. 3'-AMP + H2O <=> Adenosine + Orthophosphate (R01562, EC 3.1.3.6). Catalysed by 5'/3'-nucleotidase: WS70_09285.
3'-UMP <=> Uridine. 3'-UMP + H2O <=> Uridine + Orthophosphate (R01877, EC 3.1.3.6). Catalysed by 5'/3'-nucleotidase: WS70_09285.
Cyanate <=> Carbamate. Cyanate + H+ + HCO3- <=> CO2 + Carbamate (R03546, EC 4.2.1.104). Catalysed by cyanate lyase: WS70_03030.
Carbamate <=> Carbamoyl phosphate. ATP + Carbamate <=> ADP + Carbamoyl phosphate (R01395, EC 2.7.2.2, 6.3.5.5). Catalysed by carbamate kinase: WS70_08340; carbamoyl-phosphate synthase large subunit: carB; carbamoyl-phosphate synthase small subunit: WS70_10975.
D-Allose 6-phosphate <=> D-Allulose 6-phosphate (R09030, EC 5.3.1.6). Catalysed by ribose 5-phosphate isomerase B: WS70_18675.
L-Selenocysteine <=> L-Alanine + Hydrogen selenide. L-Selenocysteine + Reduced acceptor <=> Hydrogen selenide + L-Alanine + Acceptor (R03599, EC 4.4.1.16). Catalysed by cysteine desulfurase / selenocysteine lyase: WS70_05860.
Hydrogen selenide <=> Selenophosphoric acid. ATP + Hydrogen selenide + H2O <=> AMP + Selenophosphoric acid + Orthophosphate (R03595, EC 2.7.9.3). Catalysed by selenide, water dikinase: WS70_18815.
Selenophosphoric acid <=> L-Selenocysteinyl-tRNA(Sec). L-Seryl-tRNA(Sec) + Selenophosphoric acid <=> L-Selenocysteinyl-tRNA(Sec) + Orthophosphate (R08219, EC 2.9.1.1). Catalysed by L-seryl-tRNA(Ser) seleniumtransferase: WS70_25365.
Glutaminyl-tRNA <=> L-Glutamine. ATP + L-Glutamine + tRNA(Gln) <=> AMP + Diphosphate + Glutaminyl-tRNA (R03652, EC 6.1.1.18). Catalysed by glutaminyl-tRNA synthetase: WS70_10285.
5,6-Dihydroxyindole <=> Indole-5,6-quinone. 2 5,6-Dihydroxyindole + Oxygen <=> 2 Indole-5,6-quinone + 2 H2O (R04884, EC 1.14.18.1). Catalysed by tyrosinase: WS70_21370, WS70_24455, WS70_26070.
Phylloquinone <=> Phylloquinol. Phylloquinone + NADH + H+ <=> Phylloquinol + NAD+ (R03816, EC 1.6.5.2). Catalysed by NAD(P)H dehydrogenase (quinone): WS70_01365, WS70_10040.
Glutaminyl-tRNA <=> L-Glutamyl-tRNA(Gln). Glutaminyl-tRNA + L-Glutamate + Orthophosphate + ADP <=> L-Glutamyl-tRNA(Gln) + L-Glutamine + ATP + H2O (R03905, EC 6.3.5.7). Catalysed by aspartyl-tRNA(Asn)/glutamyl-tRNA(Gln) amidotransferase subunit A: WS70_12735, WS70_16715; aspartyl-tRNA(Asn)/glutamyl-tRNA(Gln) amidotransferase subunit B: gatB (WS70_16710); aspartyl-tRNA(Asn)/glutamyl-tRNA(Gln) amidotransferase subunit C: WS70_16720.
3'-CMP <=> Cytidine. 3'-CMP + H2O <=> Cytidine + Orthophosphate (R02370, EC 3.1.3.6). Catalysed by 5'/3'-nucleotidase: WS70_09285.
Chloranil <=> Tetrachlorohydroquinone. Tetrachlorohydroquinone + NAD+ <=> Chloranil + NADH + H+ (R11585, EC 1.1.1.404). Catalysed by tetrachlorobenzoquinone reductase: WS70_13205.
3-Hydroxyisovaleryl-CoA <=> 3-Methylcrotonyl-CoA. 3-Hydroxyisovaleryl-CoA <=> 3-Methylcrotonyl-CoA + H2O (R04137, EC 4.2.1.17). Catalysed by enoyl-CoA hydratase: WS70_02500; 3-hydroxyacyl-CoA dehydrogenase / enoyl-CoA hydratase / 3-hydroxybutyryl-CoA epimerase: WS70_00060.
2-Aminoethylphosphonate <=> Phosphonoacetaldehyde. 2-Aminoethylphosphonate + Pyruvate <=> Phosphonoacetaldehyde + L-Alanine (R04152, EC 2.6.1.37). Catalysed by 2-aminoethylphosphonate-pyruvate transaminase: WS70_19210, WS70_20045.
Globoside <=> alpha-D-Galactosyl-(1->4)-beta-D-galactosyl-(1->4)-beta-D-glucosyl-(1<->1)-ceramide. alpha-D-Galactosyl-(1->4)-beta-D-galactosyl-(1->4)-beta-D-glucosyl-(1<->1)-ceramide + N-Acetyl-D-galactosamine <=> Globoside + H2O (R04184, EC 3.2.1.52). Catalysed by hexosaminidase: WS70_15050.
alpha-D-Galactosyl-(1->4)-beta-D-galactosyl-(1->4)-beta-D-glucosyl-(1<->1)-ceramide <=> Lactosylceramide. alpha-D-Galactosyl-(1->4)-beta-D-galactosyl-(1->4)-beta-D-glucosyl-(1<->1)-ceramide + H2O <=> D-Galactose + Lactosylceramide (R03618, EC 3.2.1.22). Catalysed by alpha-galactosidase: WS70_08760.
(2S,3S)-3-Hydroxy-2-methylbutanoyl-CoA <=> 2-Methylacetoacetyl-CoA. (2S,3S)-3-Hydroxy-2-methylbutanoyl-CoA + NAD+ <=> 2-Methylacetoacetyl-CoA + NADH + H+ (R04203, EC 1.1.1.35). Catalysed by 3-hydroxyacyl-CoA dehydrogenase / enoyl-CoA hydratase / 3-hydroxybutyryl-CoA epimerase: WS70_00060.
(2S,3S)-3-Hydroxy-2-methylbutanoyl-CoA <=> 2-Methylbut-2-enoyl-CoA. (2S,3S)-3-Hydroxy-2-methylbutanoyl-CoA <=> 2-Methylbut-2-enoyl-CoA + H2O (R04204, EC 4.2.1.17). Catalysed by enoyl-CoA hydratase: WS70_02500; 3-hydroxyacyl-CoA dehydrogenase / enoyl-CoA hydratase / 3-hydroxybutyryl-CoA epimerase: WS70_00060.
2-Methylbut-2-enoyl-CoA <=> (S)-2-Methylbutanoyl-CoA. (S)-2-Methylbutanoyl-CoA + Acceptor <=> 2-Methylbut-2-enoyl-CoA + Reduced acceptor (R03172, EC 1.3.8.7). Catalysed by acyl-CoA dehydrogenase: WS70_10450, WS70_11610, WS70_14670, WS70_26720, WS70_27590, WS70_27660.
O-1-Alk-1-enyl-2-acyl-sn-glycero-3-phosphoethanolamine <=> 1-Alkenyl-2-acylglycerol. O-1-Alk-1-enyl-2-acyl-sn-glycero-3-phosphoethanolamine + H2O <=> 1-Alkenyl-2-acylglycerol + Ethanolamine phosphate (R07381, EC 3.1.4.3). Catalysed by phospholipase C: WS70_05695, WS70_09610, WS70_15755, WS70_21180, WS70_24375.
N-Acetyl-D-galactosaminyl-(N-acetylneuraminyl)-D-galactosyl-D-glucosylceramide <=> GM3. N-Acetyl-D-galactosaminyl-(N-acetylneuraminyl)-D-galactosyl-D-glucosylceramide + H2O <=> GM3 + N-Acetyl-D-galactosamine (R04586, EC 3.2.1.52). Catalysed by hexosaminidase: WS70_15050.
3-(3-Hydroxyphenyl)propanoic acid <=> 3-(2,3-Dihydroxyphenyl)propanoate. 3-(3-Hydroxyphenyl)propanoic acid + Oxygen + NADH + H+ <=> 3-(2,3-Dihydroxyphenyl)propanoate + H2O + NAD+ (R06786, EC 1.14.13.127). Catalysed by 3-(3-hydroxy-phenyl)propionate hydroxylase: WS70_08430, WS70_13985.
Phenylpropanoate <=> cis-3-(Carboxy-ethyl)-3,5-cyclo-hexadiene-1,2-diol. Phenylpropanoate + Oxygen + NADH + H+ <=> cis-3-(Carboxy-ethyl)-3,5-cyclo-hexadiene-1,2-diol + NAD+ (R06782, EC 1.14.12.19). Catalysed by 3-phenylpropionate/trans-cinnamate dioxygenase ferredoxin reductase component: WS70_21950; 3-phenylpropionate/trans-cinnamate dioxygenase ferredoxin component: WS70_21890.
5-Hydroxyindoleacetaldehyde <=> 5-Hydroxyindoleacetate. 5-Hydroxyindoleacetaldehyde + NAD+ + H2O <=> 5-Hydroxyindoleacetate + H+ + NADH (R04903, EC 1.2.1.3). Catalysed by aldehyde dehydrogenase (NAD+): WS70_05020, WS70_09040, WS70_17975.
L-Selenocystathionine <=> Selenohomocysteine. L-Selenocystathionine + H2O <=> Selenohomocysteine + Ammonia + Pyruvate (R04941, EC 4.4.1.13). Catalysed by cysteine-S-conjugate beta-lyase: WS70_09080, WS70_13155.
Selenohomocysteine <=> L-Selenomethionine. Selenohomocysteine + 5-Methyltetrahydropteroyltri-L-glutamate <=> L-Selenomethionine + Tetrahydropteroyltri-L-glutamate (R09365, EC 2.1.1.13, 2.1.1.14). Catalysed by 5-methyltetrahydrofolate--homocysteine methyltransferase: WS70_15510, WS70_15515; 5-methyltetrahydropteroyltriglutamate--homocysteine methyltransferase: WS70_12785.
L-Selenomethionine <=> Methaneselenol. L-Selenomethionine + H2O <=> Methaneselenol + Ammonia + 2-Oxobutanoate (R04770, EC 4.4.1.11). Catalysed by methionine-gamma-lyase: WS70_22055.
L-Selenomethionine <=> Selenomethionyl-tRNA(Met). ATP + L-Selenomethionine + tRNA(Met) <=> AMP + Diphosphate + Selenomethionyl-tRNA(Met) (R04773, EC 6.1.1.10). Catalysed by methionyl-tRNA synthetase: WS70_04930, WS70_19060.
GA2 <=> Lactosylceramide. GA2 + H2O <=> Lactosylceramide + N-Acetyl-D-galactosamine (R03492, EC 3.2.1.52). Catalysed by hexosaminidase: WS70_15050.
Guanosine 3'-phosphate <=> Guanosine. Guanosine 3'-phosphate + H2O <=> Guanosine + Orthophosphate (R02148, EC 3.1.3.6). Catalysed by 5'/3'-nucleotidase: WS70_09285.
trans-3-Chloroacrylic acid <=> trans-3-Chloroallyl aldehyde. trans-3-Chloroallyl aldehyde + H2O <=> trans-3-Chloroacrylic acid + 2 H+ (R05237, EC 1.2.1.3). Catalysed by aldehyde dehydrogenase (NAD+): WS70_05020, WS70_09040, WS70_17975.
trans-3-Chloroallyl aldehyde <=> trans-3-Chloro-2-propene-1-ol. trans-3-Chloro-2-propene-1-ol + NAD+ <=> trans-3-Chloroallyl aldehyde + NADH + H+ (R05233, EC 1.1.1.1). Catalysed by S-(hydroxymethyl)glutathione dehydrogenase / alcohol dehydrogenase: WS70_04105; alcohol dehydrogenase, propanol-preferring: WS70_27060, WS70_27235.
cis-3-Chloroacrylic acid <=> cis-3-Chloroallyl aldehyde. cis-3-Chloroallyl aldehyde + H2O <=> cis-3-Chloroacrylic acid + 2 H+ (R05238, EC 1.2.1.3). Catalysed by aldehyde dehydrogenase (NAD+): WS70_05020, WS70_09040, WS70_17975.
cis-3-Chloroallyl aldehyde <=> cis-3-Chloro-2-propene-1-ol. cis-3-Chloro-2-propene-1-ol + NAD+ <=> cis-3-Chloroallyl aldehyde + NADH + H+ (R05234, EC 1.1.1.1). Catalysed by S-(hydroxymethyl)glutathione dehydrogenase / alcohol dehydrogenase: WS70_04105; alcohol dehydrogenase, propanol-preferring: WS70_27060, WS70_27235.
Chloroacetic acid <=> Chloroacetaldehyde. Chloroacetaldehyde + NAD+ + H2O <=> Chloroacetic acid + NADH + H+ (R05286, EC 1.2.1.3). Catalysed by aldehyde dehydrogenase (NAD+): WS70_05020, WS70_09040, WS70_17975.
Chloroacetic acid <=> Glycolate. Chloroacetic acid + H2O <=> Glycolate + Hydrochloric acid (R05287, EC 3.8.1.2, 3.8.1.3). Catalysed by 2-haloacid dehalogenase: WS70_02355, WS70_06710, WS70_17980, WS70_26825; haloacetate dehalogenase: WS70_15805.
cis-2-Chloro-4-carboxymethylenebut-2-en-1,4-olide <=> 2-Chloromaleylacetate. cis-2-Chloro-4-carboxymethylenebut-2-en-1,4-olide + H2O <=> 2-Chloromaleylacetate (R05511, EC 3.1.1.45). Catalysed by carboxymethylenebutenolidase: WS70_26260.
D-Arabitol <=> D-Xylulose. D-Arabitol + NAD+ <=> D-Xylulose + NADH + H+ (R05604, EC 1.1.1.11). Catalysed by D-arabinitol 4-dehydrogenase: WS70_04190.
Cobalt-precorrin 3 <=> Cobalt-precorrin 4. Cobalt-precorrin 3 + S-Adenosyl-L-methionine <=> Cobalt-precorrin 4 + S-Adenosyl-L-homocysteine (R05809, EC 2.1.1.131). Catalysed by cobalt-precorrin 5A hydrolase / cobalt-factor III methyltransferase / precorrin-3B C17-methyltransferase: WS70_08265.
L-Allothreonine <=> Glycine. L-Allothreonine <=> Glycine + Acetaldehyde (R06171, EC 4.1.2.48). Catalysed by threonine aldolase: WS70_18580, WS70_22935.
(R,R)-Tartaric acid <=> 2-Hydroxy-3-oxosuccinate. (R,R)-Tartaric acid + NAD+ <=> 2-Hydroxy-3-oxosuccinate + NADH + H+ (R06180, EC 1.1.1.93). Catalysed by tartrate dehydrogenase/decarboxylase / D-malate dehydrogenase: WS70_17325.
2-Fluorobenzoate <=> 2-Fluorocyclohexadiene-cis,cis-1,2-diol-1-carboxylate. 2-Fluorobenzoate + NADH + H+ + Oxygen <=> 2-Fluorocyclohexadiene-cis,cis-1,2-diol-1-carboxylate + NAD+ (R08100, EC 1.14.12.10). Catalysed by benzoate/toluate 1,2-dioxygenase subunit alpha: WS70_27000; benzoate/toluate 1,2-dioxygenase subunit beta: WS70_27005; benzoate/toluate 1,2-dioxygenase reductase component: WS70_27010.
3-Fluorobenzoate <=> 5-Fluorocyclohexadiene-cis,cis-1,2-diol-1-carboxylate. 3-Fluorobenzoate + NADH + H+ + Oxygen <=> 5-Fluorocyclohexadiene-cis,cis-1,2-diol-1-carboxylate + NAD+ (R08109, EC 1.14.12.10). Catalysed by benzoate/toluate 1,2-dioxygenase subunit alpha: WS70_27000; benzoate/toluate 1,2-dioxygenase subunit beta: WS70_27005; benzoate/toluate 1,2-dioxygenase reductase component: WS70_27010.
5-Fluorocyclohexadiene-cis,cis-1,2-diol-1-carboxylate <=> 4-Fluorocatechol. 5-Fluorocyclohexadiene-cis,cis-1,2-diol-1-carboxylate + NAD+ <=> 4-Fluorocatechol + NADH + CO2 + H+ (R08112, EC 1.3.1.25). Catalysed by dihydroxycyclohexadiene carboxylate dehydrogenase: benD.
4-Fluorocatechol <=> 3-Fluoro-cis,cis-muconate. 4-Fluorocatechol + Oxygen <=> 3-Fluoro-cis,cis-muconate (R08115, EC 1.13.11.1). Catalysed by catechol 1,2-dioxygenase: WS70_26940.
3-Fluoro-cis,cis-muconate <=> 4-Fluoromuconolactone (R08116, EC 5.5.1.1). Catalysed by muconate cycloisomerase: WS70_26935.
4-Fluoromuconolactone <=> 2-Maleylacetate. 4-Fluoromuconolactone + H2O <=> 2-Maleylacetate + Hydrofluoric acid (R08121, EC 3.1.1.45). Catalysed by carboxymethylenebutenolidase: WS70_26260.
4-Fluorobenzoate <=> 4-Fluorocyclohexadiene-cis,cis-1,2-diol-1-carboxylate. 4-Fluorobenzoate + NADH + H+ + Oxygen <=> 4-Fluorocyclohexadiene-cis,cis-1,2-diol-1-carboxylate + NAD+ (R08110, EC 1.14.12.10). Catalysed by benzoate/toluate 1,2-dioxygenase subunit alpha: WS70_27000; benzoate/toluate 1,2-dioxygenase subunit beta: WS70_27005; benzoate/toluate 1,2-dioxygenase reductase component: WS70_27010.
4-Fluorocyclohexadiene-cis,cis-1,2-diol-1-carboxylate <=> 4-Fluorocatechol. 4-Fluorocyclohexadiene-cis,cis-1,2-diol-1-carboxylate + NAD+ <=> 4-Fluorocatechol + NADH + CO2 + H+ (R08113, EC 1.3.1.25). Catalysed by dihydroxycyclohexadiene carboxylate dehydrogenase: benD.
1D-chiro-Inositol <=> 1-Keto-D-chiro-inositol. 1D-chiro-Inositol + NAD+ <=> 1-Keto-D-chiro-inositol + NADH + H+ (R09951, EC 1.1.1.369). Catalysed by myo-inositol 2-dehydrogenase / D-chiro-inositol 1-dehydrogenase: WS70_10150, WS70_10155.
scyllo-Inositol <=> 2,4,6/3,5-Pentahydroxycyclohexanone. scyllo-Inositol + NADP+ <=> 2,4,6/3,5-Pentahydroxycyclohexanone + NADPH + H+ (R09954, EC 1.1.1.-). Catalysed by scyllo-inositol 2-dehydrogenase (NADP+): WS70_09530.
Propan-2-ol <=> Acetone. Propan-2-ol + NAD+ <=> Acetone + NADH + H+ (R10703, EC 1.1.1.-). Catalysed by alcohol dehydrogenase: WS70_21585.
L-Allothreonine <=> L-2-Amino-3-oxobutanoic acid. L-Allothreonine + NADP+ <=> L-2-Amino-3-oxobutanoic acid + NADPH + H+ (R10851, EC 1.1.1.381). Catalysed by 3-hydroxy acid dehydrogenase / malonic semialdehyde reductase: WS70_14070.
(S)-2-Aminobutanoate <=> 2-Oxobutanoate. (S)-2-Aminobutanoate + 2-Oxoglutarate <=> 2-Oxobutanoate + L-Glutamate (R10991, EC 2.6.1.42). Catalysed by branched-chain amino acid aminotransferase: WS70_03970, WS70_26445.
(S)-2-Aminobutanoate <=> gamma-L-Glutamyl-L-2-aminobutyrate. ATP + L-Glutamate + (S)-2-Aminobutanoate <=> ADP + Orthophosphate + gamma-L-Glutamyl-L-2-aminobutyrate (R10993, EC 6.3.2.2). Catalysed by glutamate---cysteine ligase: WS70_15265, WS70_17165.
gamma-L-Glutamyl-L-2-aminobutyrate <=> Ophthalmate. ATP + gamma-L-Glutamyl-L-2-aminobutyrate + Glycine <=> ADP + Orthophosphate + Ophthalmate (R10994, EC 6.3.2.3). Catalysed by glutathione synthase: WS70_15260.
H. pylori KDO2-lipid IVA <=> Stearoyl-KDO2-lipid IVA. Octadecanoyl-[acyl-carrier protein] + H. pylori KDO2-lipid IVA <=> Stearoyl-KDO2-lipid IVA + Acyl-carrier protein (R12193, EC 2.3.1.-). Catalysed by Kdo2-lipid IVA lauroyltransferase/acyltransferase: WS70_16590.
Acyl-[acyl-carrier protein] <=> Acyl phosphate. Acyl-[acyl-carrier protein] + Orthophosphate <=> Acyl phosphate + Acyl-carrier protein (R12240, EC 2.3.1.274). Catalysed by phosphate acyltransferase: WS70_05465.
Acyl-[acyl-carrier protein] + Malonyl-[acyl-carrier protein] <=> 3-Oxoacyl-[acyl-carrier protein] + CO2 + Acyl-carrier protein (R02768, EC 2.3.1.179). Catalysed by 3-oxoacyl-[acyl-carrier-protein] synthase II: WS70_05490.

Other genes on the map:
WS70_02030: ubiquinol-cytochrome c reductase iron-sulfur subunit [K00411; EC 7.1.1.8]
WS70_02035: cytochrome B [K00412]
WS70_02040: cytochrome C [K00413]
WS70_08805: cytochrome bd biosynthesis protein [K00424; EC 7.1.1.7]
WS70_15040: cyd operon protein YbgT [K00424; EC 7.1.1.7]
WS70_04595: aminotransferase [K00507; EC 1.14.19.1]
WS70_27715: fatty acid desaturase [K00507; EC 1.14.19.1]
WS70_27730: fatty acid desaturase [K00507; EC 1.14.19.1]
WS70_00555: ATP synthase F0F1 subunit A [K02108]
WS70_27260: ATP synthase F0F1 subunit A [K02108]
WS70_00565: ATP synthase subunit B [K02109]
WS70_27250: ATP synthase F0 subunit B [K02109]
WS70_00560: ATP synthase F0F1 subunit C [K02110]
WS70_27255: ATP F0F1 synthase subunit C [K02110]
WS70_00575: ATP synthase subunit alpha [K02111; EC 7.1.2.2, 7.2.2.1]
WS70_27245: ATP synthase F0F1 subunit alpha [K02111; EC 7.1.2.2, 7.2.2.1]
WS70_00585: ATP synthase subunit beta [K02112; EC 7.1.2.2, 7.2.2.1]
WS70_00570: ATP synthase F0F1 subunit delta [K02113]
WS70_00590: ATP synthase F0F1 subunit epsilon [K02114]
WS70_27275: ATP synthase F0F1 subunit epsilon [K02114]
WS70_00580: ATP F0F1 synthase subunit gamma [K02115]
WS70_27240: ATP synthase F1 subunit gamma [K02115]
WS70_15170: cytochrome C oxidase assembly protein [K02258]
WS70_11435: cytochrome C oxidase subunit I [K02274; EC 7.1.1.9]
WS70_15175: cytochrome oxidase subunit I [K02274; EC 7.1.1.9]
WS70_07640: hypothetical protein [K02275; EC 7.1.1.9]
WS70_11440: cytochrome C oxidase subunit II [K02275; EC 7.1.1.9]
WS70_15180: cytochrome-c oxidase [K02275; EC 7.1.1.9]
WS70_15160: MFS transporter [K02276; EC 7.1.1.9]
WS70_05815: hypothetical protein [K02299]
WS70_26955: hypothetical protein [K02299]
WS70_05810: cytochrome o ubiquinol oxidase subunit IV [K02300]
WS70_26950: cytochrome o ubiquinol oxidase subunit IV [K02300]
WS70_12990: ADP-heptose--LPS heptosyltransferase [K02841; EC 2.4.99.23]
WS70_13545: lipopolysaccharide heptosyltransferase I [K02841; EC 2.4.99.23]
WS70_03960: ADP-heptose--LPS heptosyltransferase [K02843; EC 2.4.99.24]
WS70_12140: glycosyl transferase family 1 [K02849; EC 2.4.99.25]
WS70_02570: cell division protein [K03587; EC 3.4.16.4]
WS70_23585: cell division protein [K03587; EC 3.4.16.4]
WS70_23875: penicillin-binding protein [K03587; EC 3.4.16.4]
WS70_02900: monofunctional biosynthetic peptidoglycan transglycosylase [K03814; EC 2.4.99.28]
WS70_26280: pyridine nucleotide-disulfide oxidoreductase [K03885; EC 1.6.5.9]
WS70_01775: penicillin-binding protein [K05366; EC 2.4.99.28, 3.4.16.4]
WS70_07190: penicillin-binding protein [K05366; EC 2.4.99.28, 3.4.16.4]
WS70_18590: penicillin-binding protein [K05366; EC 2.4.99.28, 3.4.16.4]
WS70_28435: penicillin-binding protein [K05366; EC 2.4.99.28, 3.4.16.4]
WS70_21490: penicillin-binding protein 1C [K05367; EC 2.4.99.28]
WS70_16740: penicillin-binding protein 2 [K05515; EC 3.4.16.4]
WS70_15390: peptidase [K07258; EC 3.4.16.4]
WS70_23870: peptidase M15 [K07258; EC 3.4.16.4]
WS70_04030: D-alanyl-D-alanine carboxypeptidase [K07259; EC 3.4.16.4, 3.4.21.-]
WS70_01215: cytochrome C [K08738]
WS70_04795: cytochrome C [K08738]
WS70_27070: cytochrome C [K08738]
WS70_08190: ornithine monooxygenase [K10531; EC 1.14.13.195, 1.14.13.196]
WS70_19845: MBL fold metallo-hydrolase [K20257; EC 3.1.2.32]
WS70_05925: sterol-binding protein [K24843]
WS70_15845: N-acylglucosamine 2-epimerase [K29027; EC 5.3.1.7]
WS70_17820: 2-hydroxy-acid oxidase [K29125; EC 1.1.5.15]
lldD (WS70_27775): alpha-hydroxy-acid oxidizing enzyme [K29125; EC 1.1.5.15]

This pathway is Metabolic pathways - Burkholderia mayonis.
KEGG pathway buu01100

Modules complete in this genome:
Valine/isoleucine biosynthesis, pyruvate => valine / 2-oxobutanoate => isoleucine (M00019)
Serine biosynthesis, glycerate-3P => serine (M00020)
Cysteine biosynthesis, serine => cysteine (M00021)
Shikimate pathway, phosphoenolpyruvate + erythrose-4P => chorismate (M00022)
Tryptophan biosynthesis, chorismate => tryptophan (M00023)
Phenylalanine biosynthesis, chorismate => phenylpyruvate => phenylalanine (M00024)
Tetrahydrofolate biosynthesis, GTP => THF (M00126)
C10-C20 isoprenoid biosynthesis, bacteria (M00364)
Histidine biosynthesis, PRPP => histidine (M00026)
Ornithine biosynthesis, glutamate => ornithine (M00028)
De novo purine biosynthesis, PRPP + glutamine => IMP (M00048)
Adenine ribonucleotide biosynthesis, IMP => ADP,ATP (M00049)
Guanine ribonucleotide biosynthesis, IMP => GDP,GTP (M00050)
Pyrimidine ribonucleotide biosynthesis, UMP => UDP/UTP,CDP/CTP (M00052)
Deoxyribonucleotide biosynthesis, ADP/GDP/CDP/UDP => dATP/dGTP/dCTP/dUTP (M00053)
Leucine degradation, leucine => acetoacetate + acetyl-CoA (M00036)
beta-Oxidation, acyl-CoA synthesis (M00086)
CMP-KDO biosynthesis, ribulose-5P => CMP-KDO (M00063)
ADP-LDmanHep biosynthesis, sedoheptulose-7P => ADP-LDmanHep (M00064)
Cytochrome bd ubiquinol oxidase (M00153)
Tyrosine degradation, tyrosine => homogentisate (M00044)
Histidine degradation, histidine => N-formiminoglutamate => glutamate (M00045)
NADH:quinone oxidoreductase, prokaryotes (M00144)
Succinate dehydrogenase, prokaryotes (M00149)
Citrate cycle, first carbon oxidation, oxaloacetate => 2-oxoglutarate (M00010)
Citrate cycle, second carbon oxidation, 2-oxoglutarate => oxaloacetate (M00011)
Glyoxylate cycle (M00012)
Glycolysis, core module involving three-carbon compounds (M00002)
Gluconeogenesis, oxaloacetate => fructose-6P (M00003)
Pentose phosphate pathway (Pentose phosphate cycle) (M00004)
PRPP biosynthesis, ribose-5P => PRPP (M00005)
Pentose phosphate pathway, oxidative phase, glucose-6P => ribulose-5P (M00006)
Glycolysis (Embden-Meyerhof pathway), glucose => pyruvate (M00001)
NAD biosynthesis, aspartate => quinolinate => NAD (M00115)
Ubiquinone biosynthesis, prokaryotes, chorismate (+ polyprenyl-PP) => ubiquinol (M00117)
Glutathione biosynthesis, glutamate => glutathione (M00118)
Pantothenate biosynthesis, valine/L-aspartate => pantothenate (M00119)
Pentose phosphate pathway, non-oxidative phase, fructose-6P => ribose-5P (M00007)
Entner-Doudoroff pathway, glucose-6P => glyceraldehyde-3P + pyruvate (M00008)
Citrate cycle (TCA cycle, Krebs cycle) (M00009)
Proline biosynthesis, glutamate => proline (M00015)
Lysine biosynthesis, succinyl-DAP pathway, aspartate => lysine (M00016)
Threonine biosynthesis, aspartate => homoserine => threonine (M00018)
Coenzyme A biosynthesis, pantothenate => CoA (M00120)
Heme biosynthesis, plants and bacteria, glutamate => heme (M00121)
Cobalamin biosynthesis, cobyrinate a,c-diamide => cobalamin (M00122)
Biotin biosynthesis, pimeloyl-ACP/CoA => biotin (M00123)
C5 isoprenoid biosynthesis, non-mevalonate pathway (M00096)
Acylglycerol degradation (M00098)
Assimilatory sulfate reduction, sulfate => H2S (M00176)
Homoprotocatechuate degradation, homoprotocatechuate => 2-oxohept-3-enedioate (M00533)
Cytochrome bc1 complex respiratory unit (M00151)
Cytochrome c oxidase, prokaryotes (M00155)
UDP-Glc biosynthesis, Glc => UDP-Glc (M00549)
Galactonate degradation, De Ley-Doudoroff pathway, galactonate => glycerate-3P (M00552)
Betaine biosynthesis, choline => betaine (M00555)
Glycine cleavage system (M00621)
Cytochrome o ubiquinol oxidase (M00417)
Assimilatory nitrate reduction, nitrate => ammonia (M00531)
Dissimilatory nitrate reduction, nitrate => ammonia (M00530)
Benzoate degradation, benzoate => catechol / methylbenzoate => methylcatechol (M00551)
Anthranilate degradation, anthranilate => catechol (M00637)
Catechol ortho-cleavage, catechol => 3-oxoadipate (M00568)
Isoleucine biosynthesis, threonine => 2-oxobutanoate => isoleucine (M00570)
F-type ATPase, prokaryotes and chloroplasts (M00157)
Phosphate acetyltransferase-acetate kinase pathway, acetyl-CoA => acetate (M00579)
Leucine biosynthesis, 2-oxoisovalerate => 2-oxoisocaproate (M00432)
Fatty acid biosynthesis, initiation (M00082)
Fatty acid biosynthesis, elongation (M00083)
CAM (Crassulacean acid metabolism), dark (M00168)
Pyruvate oxidation, pyruvate => acetyl-CoA (M00307)
beta-Oxidation (M00087)
Phosphatidylcholine (PC) biosynthesis, PE => PC (M00091)
Phosphatidylethanolamine (PE) biosynthesis, PA => PS => PE (M00093)
Arginine biosynthesis, ornithine => arginine (M00844)
Pyrrolnitrin biosynthesis, tryptophan => pyrrolnitrin (M00790)
dTDP-L-Rha biosynthesis, Glc-1P => dTDP-L-Rha (M00793)
Arginine succinyltransferase pathway, arginine => glutamate (M00879)
Lipoic acid biosynthesis, plants and bacteria, octanoyl-ACP => dihydrolipoyl-E2/H (M00881)
Molybdenum cofactor biosynthesis, GTP => molybdenum cofactor (M00880)
Pyrimidine deoxyribonucleotide biosynthesis, UDP => dTTP (M00938)
Betaine degradation, bacteria, betaine => pyruvate (M00975)
Hydroxyproline degradation, trans-4-hydroxy-L-proline => 2-oxoglutarate (M00948)
Proline degradation, proline => glutamate (M00970)
Guanine ribonucleotide degradation, GMP => Urate (M00959)
UDP-GlcNAc biosynthesis, prokaryotes, Fru-6P => UDP-GlcNAc (M00909)
Adenine ribonucleotide degradation, AMP => Urate (M00958)
Thiamine salvage pathway, HMP/HET => TMP (M00899)
Ubiquinone biosynthesis, O2-independent, prokaryotes, chorismate (+ polyprenyl-PP) => ubiquinol (M00989)
UDP-MurNAc biosynthesis, Fru-6P => UDP-MurNAc (M00995)
GDP-L-Fuc biosynthesis, GDP-Man => GDP-L-Fuc (M01016)
PreQ1 biosynthesis, GTP => 7-Aminomethyl-7-deazaguanine (M00988)
Methylcitrate cycle (M00982)
GDP-Man biosynthesis, Fru-6P => GDP-Man (M01000)
GDP-6-deoxy-Tal biosynthesis, GDP-Man => GDP-6-deoxy-Tal (M01019)
